One subsystem of AGORA2 Staphylococcus aureus M1062, a genome-scale metabolic model of Staphylococcus aureus M1062, version 2.01: 4 reactions and 4 genes.

reaction | equation | compartment | EC | gene rule | PMID
Adenine Phosphoribosyltransferase | Adenine + 5-Phospho-alpha-D-ribose 1-diphosphate => AMP + Diphosphate | cytosol | 2.4.2.7, 2.4.2.8 | WUY_RS11545 | -
Guanine Phosphoribosyltransferase | Guanine + 5-Phospho-alpha-D-ribose 1-diphosphate => GMP + Diphosphate | cytosol | 2.4.2.22, 2.4.2.7, 2.4.2.8 | WUY_RS06175 | -
Hypoxanthine Phosphoribosyltransferase (Hypoxanthine) | Hypoxanthine + 5-Phospho-alpha-D-ribose 1-diphosphate => IMP + Diphosphate | cytosol | 2.4.2.8 | WUY_RS06175 | -
uracil phosphoribosyltransferase | 5-Phospho-alpha-D-ribose 1-diphosphate + uracil => Diphosphate + UMP | cytosol | 2.4.2.9 | WUY_RS09405 and (WUY_RS14295 or WUY_RS09405) | -

Subsystem: Nucleotide salvage pathway